One subsystem of P_copri_DSM18205 (cumbof/muODE), a genome-scale metabolic model of an organism or community that the file does not name: 4 reactions and 2 genes.

- S-Adenosyl-L-methionine + Precorrin 4 <=> H+ + S-Adenosyl-homocysteine + Precorrin 5 in the cytosol. S-adenosyl-L-methionine:precorrin-4 C11 methyltransferase (EC 2.1.1.133), encoded by NZ_GG662010_1_30.
- S-Adenosyl-L-methionine + Cobalt-precorrin 3 <=> S-Adenosyl-homocysteine + Cobalt-precorrin 4 in the cytosol. precorrin-3B C17-methyltransferase (EC 2.1.1.272), no gene assigned.
- S-Adenosyl-L-methionine + Cobalt-precorrin 4 => H+ + S-Adenosyl-homocysteine + Cobalt-precorrin 5 in the cytosol. cobalt-precorrin-4 methyltransferase (EC 2.1.1.133), encoded by NZ_GG662010_1_30.
- 2 H2O + 2 ATP + 2 L-Glutamine + Hydrogenobyrinate => 2 Phosphate + 2 H+ + 2 ADP + 2 L-Glutamate + Hydrogenobyrinate diamide in the cytosol. rxn06887 (EC 6.3.5.9), encoded by NZ_GG662010_1_28.

Genes: NZ_GG662010_1_30, NZ_GG662010_1_28

Subsystem: cob(II)yrinate a,c-diamide biosynthesis II (late cobalt incorporation)